Biosynthesis of cofactors - Amycolatopsis mediterranei RB (part 2 of 2)
KEGG pathway amz01240
Organism: Amycolatopsis mediterranei RB (Prokaryotes > Bacteria > Actinomycetota > Amycolatopsis)
Derived from the reference map by orthology, which does not show that the pathway is active here.

[Riboflavin biosynthesis, plants and bacteria, GTP => riboflavin/FMN/FAD (module M00125, partly present)]
6. 5-Amino-6-(1-D-ribitylamino)uracil + L-3,4-Dihydroxybutan-2-one 4-phosphate => 6,7-Dimethyl-8-(D-ribityl)lumazine. 5-Amino-6-(1-D-ribitylamino)uracil + L-3,4-Dihydroxybutan-2-one 4-phosphate <=> 6,7-Dimethyl-8-(D-ribityl)lumazine + 2 H2O + Orthophosphate (R04457, EC 2.5.1.78). Catalysed by 6,7-dimethyl-8-ribityllumazine synthase: ribH (B737_2747).
7. 6,7-Dimethyl-8-(D-ribityl)lumazine => Riboflavin. 2 6,7-Dimethyl-8-(D-ribityl)lumazine <=> Riboflavin + 5-Amino-6-(1-D-ribitylamino)uracil (R00066, EC 2.5.1.9). Catalysed by riboflavin synthase: ribE (B737_2745).
8. Riboflavin => FMN. ATP + Riboflavin <=> ADP + FMN (R00549, EC 2.7.1.26). Catalysed by riboflavin kinase / FMN adenylyltransferase: B737_2488, B737_6231.
9. FMN => FAD. ATP + FMN <=> Diphosphate + FAD (R00161, EC 2.7.7.2). Catalysed by riboflavin kinase / FMN adenylyltransferase: B737_2488, B737_6231.

[De novo pyrimidine biosynthesis, glutamine (+ PRPP) => UMP (module M00051, partly present)]
1. L-Glutamine => Carbamoyl phosphate. 2 ATP + L-Glutamine + HCO3- + H2O <=> 2 ADP + Orthophosphate + L-Glutamate + Carbamoyl phosphate (R00575, EC 6.3.5.5). Catalysed by carbamoyl-phosphate synthase large subunit: carB (B737_2725); carbamoyl-phosphate synthase small subunit: carA (B737_2722).
2. Carbamoyl phosphate => N-Carbamoyl-L-aspartate. Carbamoyl phosphate + L-Aspartate <=> Orthophosphate + N-Carbamoyl-L-aspartate (R01397, EC 2.1.3.2). Catalysed by aspartate carbamoyltransferase catalytic subunit: pyrB (B737_2719).
3. N-Carbamoyl-L-aspartate => (S)-Dihydroorotate. (S)-Dihydroorotate + H2O <=> N-Carbamoyl-L-aspartate (R01993, EC 3.5.2.3). Catalysed by dihydroorotase: pyrC (B737_2720).
4. (S)-Dihydroorotate => Orotate. (S)-Dihydroorotate + Quinone <=> Orotate + Hydroquinone (R01868, EC 1.3.5.2). Catalysed by dihydroorotate dehydrogenase: pyrD (B737_6187).
5. Orotate + 5-Phospho-alpha-D-ribose 1-diphosphate => Orotidine 5'-phosphate. Orotidine 5'-phosphate + Diphosphate <=> Orotate + 5-Phospho-alpha-D-ribose 1-diphosphate (R01870, EC 2.4.2.10). Catalysed by orotate phosphoribosyltransferase: pyrE (B737_5566), pyrE (B737_9013).
6. Orotidine 5'-phosphate => UMP. Orotidine 5'-phosphate <=> UMP + CO2 (R00965, EC 4.1.1.23). Catalysed by orotidine-5'-phosphate decarboxylase: pyrF (B737_2726).

[Menaquinone biosynthesis, chorismate (+ polyprenyl-PP) => menaquinol (module M00116, partly present)]
1. Chorismate <=> Isochorismate. Reaction R01717. No gene is listed for this step.
2. Isochorismate => 2-Succinyl-5-enolpyruvyl-6-hydroxy-3-cyclohexene-1-carboxylate. Isochorismate + 2-Oxoglutarate <=> 2-Succinyl-5-enolpyruvyl-6-hydroxy-3-cyclohexene-1-carboxylate + CO2 (R08165, EC 2.2.1.9). Catalysed by 2-succinyl-5-enolpyruvyl-6-hydroxy-3-cyclohexene-1-carboxylate synthase: menD (B737_0509).
3. 2-Succinyl-5-enolpyruvyl-6-hydroxy-3-cyclohexene-1-carboxylate => (1R,6R)-6-Hydroxy-2-succinylcyclohexa-2,4-diene-1-carboxylate. Reaction R08166. No gene is listed for this step.
4. (1R,6R)-6-Hydroxy-2-succinylcyclohexa-2,4-diene-1-carboxylate => 2-Succinylbenzoate. 2-Succinylbenzoate + H2O <=> (1R,6R)-6-Hydroxy-2-succinylcyclohexa-2,4-diene-1-carboxylate (R04031, EC 4.2.1.113). Catalysed by o-succinylbenzoate synthase: menC (B737_3420), menC (B737_8421).
5. 2-Succinylbenzoate => 2-Succinylbenzoyl-CoA. ATP + 2-Succinylbenzoate + CoA <=> AMP + Diphosphate + 2-Succinylbenzoyl-CoA (R04030, EC 6.2.1.26). Catalysed by o-succinylbenzoate---CoA ligase: menE (B737_0507).
6. 2-Succinylbenzoyl-CoA => 1,4-Dihydroxy-2-naphthoyl-CoA. 2-Succinylbenzoyl-CoA <=> 1,4-Dihydroxy-2-naphthoyl-CoA + H2O (R07263, EC 4.1.3.36). Catalysed by naphthoate synthase: menB (B737_0508).
7. 1,4-Dihydroxy-2-naphthoyl-CoA => 1,4-Dihydroxy-2-naphthoate. Reaction R07262. No gene is listed for this step.
8. 1,4-Dihydroxy-2-naphthoate + all-trans-Polyprenyl diphosphate => Demethylmenaquinol. all-trans-Polyprenyl diphosphate + 1,4-Dihydroxy-2-naphthoate <=> Demethylmenaquinol + Diphosphate + CO2 (R10757, EC 2.5.1.74). Catalysed by 1,4-dihydroxy-2-naphthoate polyprenyltransferase: menA (B737_0505).
9. Demethylmenaquinol => Menaquinol. Demethylmenaquinol + S-Adenosyl-L-methionine <=> Menaquinol + S-Adenosyl-L-homocysteine (R09736, EC 2.1.1.163). Catalysed by demethylmenaquinone methyltransferase / 2-methoxy-6-polyprenyl-1,4-benzoquinol methylase: ubiE (B737_0517).

[Thiamine biosynthesis, prokaryotes, AIR (+ DXP/glycine) => TMP/TPP (module M00895, partly present)]
1. Sulfur-carrier protein => Adenylyl-[sulfur-carrier protein]. Reaction R07459. No gene is listed for this step.
2. Adenylyl-[sulfur-carrier protein] => Thiocarboxy-[sulfur-carrier protein]. Reaction R07461. No gene is listed for this step.
3. New starting compound: Glycine => Iminoglycine. Glycine + Oxygen <=> Iminoglycine + Hydrogen peroxide (R07463, EC 1.4.3.19). Catalysed by glycine oxidase: thiO (B737_8448).
4. 1-Deoxy-D-xylulose 5-phosphate + Iminoglycine + Thiocarboxy-[sulfur-carrier protein] => 2-[(2R,5Z)-2-Carboxy-4-methylthiazol-5(2H)-ylidene]ethyl phosphate. 1-Deoxy-D-xylulose 5-phosphate + Iminoglycine + Thiocarboxy-[sulfur-carrier protein] <=> 2-[(2R,5Z)-2-Carboxy-4-methylthiazol-5(2H)-ylidene]ethyl phosphate + Sulfur-carrier protein + 2 H2O (R10247, EC 2.8.1.10). Catalysed by thiazole synthase: thiG (B737_8446).
5. 2-[(2R,5Z)-2-Carboxy-4-methylthiazol-5(2H)-ylidene]ethyl phosphate => 2-(2-Carboxy-4-methylthiazol-5-yl)ethyl phosphate. Reaction R09977. No gene is listed for this step.
6. New starting compound: Aminoimidazole ribotide => 4-Amino-2-methyl-5-(phosphooxymethyl)pyrimidine. Aminoimidazole ribotide + S-Adenosyl-L-methionine <=> 4-Amino-2-methyl-5-(phosphooxymethyl)pyrimidine + 5'-Deoxyadenosine + L-Methionine + Formate + CO (R03472, EC 4.1.99.17). Catalysed by phosphomethylpyrimidine synthase: thiC (B737_8441).
7. 4-Amino-2-methyl-5-(phosphooxymethyl)pyrimidine => 4-Amino-5-hydroxymethyl-2-methylpyrimidine diphosphate. ATP + 4-Amino-2-methyl-5-(phosphooxymethyl)pyrimidine <=> ADP + 4-Amino-5-hydroxymethyl-2-methylpyrimidine diphosphate (R04509, EC 2.7.4.7). Catalysed by hydroxymethylpyrimidine/phosphomethylpyrimidine kinase: B737_8442, thiD (B737_8444).
8. 4-Amino-5-hydroxymethyl-2-methylpyrimidine diphosphate + 2-(2-Carboxy-4-methylthiazol-5-yl)ethyl phosphate => Thiamin monophosphate. 4-Amino-5-hydroxymethyl-2-methylpyrimidine diphosphate + 2-(2-Carboxy-4-methylthiazol-5-yl)ethyl phosphate <=> Thiamin monophosphate + Diphosphate + CO2 (R10712, EC 2.5.1.3). Catalysed by thiamine-phosphate pyrophosphorylase: thiE (B737_8449).
9. Thiamin monophosphate => Thiamin diphosphate. ATP + Thiamin monophosphate <=> ADP + Thiamin diphosphate (R00617, EC 2.7.4.16). Catalysed by thiamine-monophosphate kinase: thiL (B737_1733), thiL (B737_6650).

[NAD biosynthesis, tryptophan => quinolinate => NAD (module M00912, partly present)]
1. L-Tryptophan => L-Formylkynurenine. L-Tryptophan + Oxygen <=> L-Formylkynurenine (R00678, EC 1.13.11.11). Catalysed by tryptophan 2,3-dioxygenase: B737_6858.
2. L-Formylkynurenine => L-Kynurenine. Reaction R01959. No gene is listed for this step.
3. L-Kynurenine => 3-Hydroxy-L-kynurenine. Reaction R01960. No gene is listed for this step.
4. 3-Hydroxy-L-kynurenine => 3-Hydroxyanthranilate. 3-Hydroxy-L-kynurenine + H2O <=> 3-Hydroxyanthranilate + L-Alanine (R02668, EC 3.7.1.3). Catalysed by kynureninase: B737_6304.
5. 3-Hydroxyanthranilate => 2-Amino-3-carboxymuconate semialdehyde. Reaction R02665. No gene is listed for this step.
6. 2-Amino-3-carboxymuconate semialdehyde => Quinolinate. Quinolinate + H2O <=> 2-Amino-3-carboxymuconate semialdehyde (R04293). Non-enzymatic.
7. Quinolinate => Nicotinate D-ribonucleotide. Reaction R03348 (nadC), as in step 3 of module M00115.
8. Nicotinate D-ribonucleotide => Deamino-NAD+. Reaction R03005 (nadD), as in step 4 of module M00115.
9. Deamino-NAD+ => NAD+. Reaction R00257 (B737_1208), as in step 5 of module M00115.

[C1-unit interconversion, prokaryotes (module M00140, partly present)]
1. Tetrahydrofolate => 5,10-Methylenetetrahydrofolate. 5,10-Methylenetetrahydrofolate + Glycine + H2O <=> Tetrahydrofolate + L-Serine (R00945, EC 2.1.2.1). Catalysed by glycine hydroxymethyltransferase: glyA (B737_1804), glyA (B737_7442), glyA (B737_8627).
2. 5,10-Methylenetetrahydrofolate <=> 5,10-Methenyltetrahydrofolate. 5,10-Methylenetetrahydrofolate + NADP+ <=> 5,10-Methenyltetrahydrofolate + NADPH (R01220, EC 1.5.1.5). Catalysed by methylenetetrahydrofolate dehydrogenase (NADP+) / methenyltetrahydrofolate cyclohydrolase: folD (B737_0818).
3. 5,10-Methenyltetrahydrofolate <=> 10-Formyltetrahydrofolate. 5,10-Methenyltetrahydrofolate + H2O <=> 10-Formyltetrahydrofolate + H+ (R01655, EC 3.5.4.9). Catalysed by methylenetetrahydrofolate dehydrogenase (NADP+) / methenyltetrahydrofolate cyclohydrolase: folD.
4. 10-Formyltetrahydrofolate => Tetrahydrofolate. Reaction R00943. No gene is listed for this step.

[Further reactions]
- Cobalt-sirohydrochlorin => Cobalt-factor III. Cobalt-sirohydrochlorin + S-Adenosyl-L-methionine <=> Cobalt-factor III + S-Adenosyl-L-homocysteine (R05808, EC 2.1.1.151). Catalysed by precorrin-2 C20-methyltransferase / precorrin-3B C17-methyltransferase: cobI.
- Cobalt-precorrin 4 => Cobalt-precorrin 5A. Cobalt-precorrin 4 + S-Adenosyl-L-methionine <=> Cobalt-precorrin 5A + S-Adenosyl-L-homocysteine (R05810, EC 2.1.1.271). Catalysed by precorrin-4/cobalt-precorrin-4 C11-methyltransferase: cobM.
- Cobalt-precorrin 6 => Cobalt-dihydro-precorrin 6. Cobalt-precorrin 6 + NADH + H+ <=> Cobalt-dihydro-precorrin 6 + NAD+ (R05812, EC 1.3.1.106). Catalysed by precorrin-6A/cobalt-precorrin-6A reductase: cobK.
- Cobalt-dihydro-precorrin 6 => Cobalt-precorrin 7. Cobalt-dihydro-precorrin 6 + S-Adenosyl-L-methionine <=> Cobalt-precorrin 7 + S-Adenosyl-L-homocysteine + CO2 (R07774, EC 2.1.1.196). Catalysed by precorrin-6B C5,15-methyltransferase / cobalt-precorrin-6B C5,C15-methyltransferase: cobL.
- Cobalt-precorrin 7 => Cobalt-precorrin 8. Cobalt-precorrin 7 + S-Adenosyl-L-methionine <=> Cobalt-precorrin 8 + S-Adenosyl-L-homocysteine (R07775, EC 2.1.1.289). Catalysed by precorrin-6B C5,15-methyltransferase / cobalt-precorrin-6B C5,C15-methyltransferase: cobL.
- Cobalt-precorrin 8 <=> Cobyrinate (R05814, EC 5.4.99.60). Catalysed by precorrin-8X/cobalt-precorrin-8 methylmutase: cobH.
- Cobyrinate => Cob(II)yrinate a,c diamide. Cobyrinate + 2 L-Glutamine + 2 ATP + 2 H2O <=> Cob(II)yrinate a,c diamide + 2 L-Glutamate + 2 ADP + 2 Orthophosphate (R05815, EC 6.3.5.11). Catalysed by cobyrinic acid a,c-diamide synthase: cobB.
- Malonyl-[acp] methyl ester => 3-Ketoglutaryl-[acp] methyl ester. Malonyl-[acp] methyl ester + Malonyl-[acyl-carrier protein] <=> 3-Ketoglutaryl-[acp] methyl ester + CO2 + Acyl-carrier protein (R10115, EC 2.3.1.179). Catalysed by 3-oxoacyl-[acyl-carrier-protein] synthase II: fabF (B737_2083), fabF (B737_3960), fabF (B737_3996).
- 3-Ketoglutaryl-[acp] methyl ester => 3-Hydroxyglutaryl-[acp] methyl ester. 3-Ketoglutaryl-[acp] methyl ester + NADPH + H+ <=> 3-Hydroxyglutaryl-[acp] methyl ester + NADP+ (R10116, EC 1.1.1.100). Catalysed by 3-oxoacyl-[acyl-carrier protein] reductase: fabG (B737_0208), fabG (B737_1327), B737_1428, fabG (B737_2333), fabG (B737_2975), fabG (B737_3110), fabG (B737_3344), B737_3432, fabG (B737_3770), fabG (B737_3994), B737_5361, B737_5365, B737_5570, fabG (B737_5629), B737_7351, fabG (B737_9097), fabG (B737_9191).
- Glutaryl-[acp] methyl ester => 3-Ketopimeloyl-[acp] methyl ester. Glutaryl-[acp] methyl ester + Malonyl-[acyl-carrier protein] <=> 3-Ketopimeloyl-[acp] methyl ester + CO2 + Acyl-carrier protein (R10119, EC 2.3.1.179). Catalysed by 3-oxoacyl-[acyl-carrier-protein] synthase II: fabF.
- 3-Ketopimeloyl-[acp] methyl ester => 3-Hydroxypimeloyl-[acp] methyl ester. 3-Ketopimeloyl-[acp] methyl ester + NADPH + H+ <=> 3-Hydroxypimeloyl-[acp] methyl ester + NADP+ (R10120, EC 1.1.1.100). Catalysed by 3-oxoacyl-[acyl-carrier protein] reductase: fabG, B737_1428, B737_3432, B737_5361, B737_5365, B737_5570, B737_7351.
- 2-Methoxy-6-all-trans-polyprenyl-1,4-benzoquinol => 5-Methoxy-2-methyl-3-(all-trans-polyprenyl)benzene-1,4-diol. S-Adenosyl-L-methionine + 2-Methoxy-6-all-trans-polyprenyl-1,4-benzoquinol <=> S-Adenosyl-L-homocysteine + 5-Methoxy-2-methyl-3-(all-trans-polyprenyl)benzene-1,4-diol (R09737, EC 2.1.1.201). Catalysed by demethylmenaquinone methyltransferase / 2-methoxy-6-polyprenyl-1,4-benzoquinol methylase: ubiE.
- D-Fructose 6-phosphate => D-Mannose 6-phosphate. D-Mannose 6-phosphate <=> D-Fructose 6-phosphate (R00772, EC 5.3.1.8). Catalysed by mannose-6-phosphate isomerase: manA (B737_1585), manA (B737_7893).
- D-Mannose 1-phosphate => GDP-mannose. GTP + D-Mannose 1-phosphate <=> Diphosphate + GDP-mannose (R00885, EC 2.7.7.13). Catalysed by mannose-1-phosphate guanylyltransferase: B737_1013.
- D-Glucose 1-phosphate => UDP-glucose. UTP + D-Glucose 1-phosphate <=> Diphosphate + UDP-glucose (R00289, EC 2.7.7.9). Catalysed by UTP--glucose-1-phosphate uridylyltransferase: galU (B737_8184).
- UDP-glucose => UDP-glucuronate. UDP-glucose + H2O + 2 NAD+ <=> UDP-glucuronate + 2 NADH + 2 H+ (R00286, EC 1.1.1.22). Catalysed by UDPglucose 6-dehydrogenase: ugd (B737_0103), ugd (B737_4218).
- L-Gulonate => L-Gulono-1,4-lactone. L-Gulono-1,4-lactone + H2O <=> L-Gulonate (R02933, EC 3.1.1.17). Catalysed by gluconolactonase: B737_1790, B737_3865.
- 2-Oxo-3-hydroxy-4-phosphobutanoate <=> O-Phospho-4-hydroxy-L-threonine. O-Phospho-4-hydroxy-L-threonine + 2-Oxoglutarate <=> 2-Oxo-3-hydroxy-4-phosphobutanoate + L-Glutamate (R05085, EC 2.6.1.52). Catalysed by phosphoserine aminotransferase: serC (B737_8333).
- Pyridoxine phosphate => Pyridoxal phosphate. Pyridoxine phosphate + Oxygen <=> Hydrogen peroxide + Pyridoxal phosphate (R00278, EC 1.4.3.5). Catalysed by pyridoxamine 5'-phosphate oxidase: pdxH (B737_0028), pdxH (B737_8313).
- Thiamin monophosphate => Thiamine. Thiamin monophosphate + H2O <=> Thiamine + Orthophosphate (R02135, EC 3.1.3.1). Catalysed by alkaline phosphatase: phoA.
- (2S)-2-Phospholactate => (2S)-Lactyl-2-diphospho-5'-guanosine. (2S)-2-Phospholactate + GTP <=> (2S)-Lactyl-2-diphospho-5'-guanosine + Diphosphate (R09397, EC 2.7.7.68). Catalysed by 2-phospho-L-lactate/phosphoenolpyruvate guanylyltransferase: B737_1717.
- (2S)-Lactyl-2-diphospho-5'-guanosine + 7,8-Didemethyl-8-hydroxy-5-deazariboflavin => Coenzyme F420-0. 7,8-Didemethyl-8-hydroxy-5-deazariboflavin + (2S)-Lactyl-2-diphospho-5'-guanosine <=> Coenzyme F420-0 + GMP (R09398, EC 2.7.8.28). Catalysed by LPPG:FO 2-phospho-L-lactate transferase: cofD (B737_1020).
- 6-Amino-6-deoxyfutalosine => Futalosine. 6-Amino-6-deoxyfutalosine + H2O <=> Futalosine + Ammonia (R10695, EC 3.5.4.40). Catalysed by aminodeoxyfutalosine deaminase: add (B737_6184).
- GTP => (8S)-3',8-Cyclo-7,8-dihydroguanosine 5'-triphosphate. GTP + S-Adenosyl-L-methionine + Reduced acceptor <=> (8S)-3',8-Cyclo-7,8-dihydroguanosine 5'-triphosphate + 5'-Deoxyadenosine + L-Methionine + Acceptor (R09394, EC 4.1.99.22). Catalysed by GTP 3',8-cyclase: moaA (B737_8388).
- (8S)-3',8-Cyclo-7,8-dihydroguanosine 5'-triphosphate => Precursor Z. (8S)-3',8-Cyclo-7,8-dihydroguanosine 5'-triphosphate + H2O <=> Precursor Z + Diphosphate (R11372, EC 4.6.1.17). Catalysed by cyclic pyranopterin monophosphate synthase: moaC (B737_8393).
- Adenylated molybdopterin => Molybdoenzyme molybdenum cofactor. Adenylated molybdopterin + Molybdate <=> Molybdoenzyme molybdenum cofactor + AMP + H2O (R09735, EC 2.10.1.1). Catalysed by molybdopterin molybdotransferase: moeA (B737_8183), moeA (B737_8430).
- 3-Aminopropanal => beta-Alanine. 3-Aminopropanal + NAD+ + H2O <=> beta-Alanine + NADH + H+ (R00904, EC 1.2.1.3). Catalysed by aldehyde dehydrogenase (NAD+): B737_0879, B737_1393, B737_3788, B737_7025, B737_7101.
- 8-Amino-7-(carboxyamino)nonanoate => Dethiobiotin. 8-Amino-7-(carboxyamino)nonanoate + ATP <=> Dethiobiotin + ADP + Orthophosphate (R12934, EC 6.3.3.3). Catalysed by dethiobiotin synthetase: bioD.
- D-Ribose 5-phosphate + D-Glyceraldehyde 3-phosphate + L-Glutamine => Pyridoxal phosphate. D-Ribose 5-phosphate + D-Glyceraldehyde 3-phosphate + L-Glutamine <=> Pyridoxal phosphate + L-Glutamate + 3 H2O + Orthophosphate (R10089, EC 4.3.3.6). Catalysed by pyridoxal 5'-phosphate synthase pdxS subunit: pdxS (B737_5251); pyridoxal 5'-phosphate synthase pdxT subunit: pdxT (B737_5242).
- Chorismate => 4-Amino-4-deoxychorismate. Chorismate + L-Glutamine <=> 4-Amino-4-deoxychorismate + L-Glutamate (R01716, EC 2.6.1.85). Catalysed by para-aminobenzoate synthetase component II: pabA (B737_0045); para-aminobenzoate synthetase component I: pabB (B737_8131).
- 4-Amino-4-deoxychorismate => 4-Aminobenzoate. 4-Amino-4-deoxychorismate <=> 4-Aminobenzoate + Pyruvate (R05553, EC 4.1.3.38). Catalysed by 4-amino-4-deoxychorismate lyase: pabC (B737_8882).
- Phylloquinone => Phylloquinol. Phylloquinone + NADH + H+ <=> Phylloquinol + NAD+ (R03816, EC 1.6.5.2). Catalysed by NAD(P)H dehydrogenase (quinone): wrbA (B737_6202); NAD(P)H dehydrogenase (quinone): B737_3032, B737_3412, B737_6418.
- Heme => Heme O. Heme + H2O + trans,trans-Farnesyl diphosphate <=> Heme O + Diphosphate (R07411, EC 2.5.1.141). Catalysed by heme o synthase: cyoE (B737_2783).
- Heme O => Heme A. Heme O + H2O + 2 Acceptor <=> Heme A + 2 Reduced acceptor (R07412, EC 1.17.99.9). Catalysed by heme a synthase: B737_2796.
- GTP => 7,8-Dihydroneopterin 3'-triphosphate. GTP + H2O <=> 7,8-Dihydroneopterin 3'-triphosphate + Formate (R00424, EC 3.5.4.16). Catalysed by GTP cyclohydrolase IA: folE.
- 4-Methyl-5-(2-phosphooxyethyl)thiazole + 4-Amino-5-hydroxymethyl-2-methylpyrimidine diphosphate => Thiamin monophosphate. 4-Amino-5-hydroxymethyl-2-methylpyrimidine diphosphate + 4-Methyl-5-(2-phosphooxyethyl)thiazole <=> Diphosphate + Thiamin monophosphate (R03223, EC 2.5.1.3). Catalysed by thiamine-phosphate pyrophosphorylase: thiE.
- Menaquinone => Menaquinol. Menaquinone + H+ + NADH <=> Menaquinol + NAD+ (R02964, EC 1.6.5.2). Catalysed by NAD(P)H dehydrogenase (quinone): wrbA; NAD(P)H dehydrogenase (quinone): B737_3032, B737_3412, B737_6418.
- NAD+ => NADP+. ATP + NAD+ <=> ADP + NADP+ (R00104, EC 2.7.1.23). Catalysed by NAD+ kinase: B737_4436, B737_5943.
- Dihydrofolate <=> Folate. Dihydrofolate + NAD+ <=> Folate + NADH + H+ (R02235, EC 1.5.1.3). Catalysed by dihydrofolate reductase: folA.
- Folate => Tetrahydrofolate. Tetrahydrofolate + 2 NAD+ <=> Folate + 2 NADH + 2 H+ (R00937, EC 1.5.1.3). Catalysed by dihydrofolate reductase: folA.
- Tetrahydrofolate <=> THF-L-glutamate. ATP + Tetrahydrofolate + L-Glutamate <=> ADP + Orthophosphate + THF-L-glutamate (R00942, EC 6.3.2.17). Catalysed by dihydrofolate synthase / folylpolyglutamate synthase: B737_6619.
- Folate => Tetrahydrofolate. Tetrahydrofolate + 2 NADP+ <=> Folate + 2 NADPH + 2 H+ (R00940, EC 1.5.1.3). Catalysed by dihydrofolate reductase: folA.
- Dihydrofolate <=> Folate. Dihydrofolate + NADP+ <=> Folate + NADPH + H+ (R02236, EC 1.5.1.3). Catalysed by dihydrofolate reductase: folA.
- 4-Amino-5-hydroxymethyl-2-methylpyrimidine => 4-Amino-2-methyl-5-(phosphooxymethyl)pyrimidine. ATP + 4-Amino-5-hydroxymethyl-2-methylpyrimidine <=> ADP + 4-Amino-2-methyl-5-(phosphooxymethyl)pyrimidine (R03471, EC 2.7.1.49). Catalysed by hydroxymethylpyrimidine/phosphomethylpyrimidine kinase: B737_8442, thiD.
- Enzyme N6-(dihydrolipoyl)lysine <=> Enzyme N6-(lipoyl)lysine. Enzyme N6-(dihydrolipoyl)lysine + NAD+ <=> Enzyme N6-(lipoyl)lysine + NADH + H+ (R07618, EC 1.8.1.4). Catalysed by dihydrolipoyl dehydrogenase: pdhD (B737_2150), pdhD (B737_6826).
- L-Methionine => S-Adenosyl-L-methionine. Orthophosphate + Diphosphate + S-Adenosyl-L-methionine <=> ATP + L-Methionine + H2O (R00177, EC 2.5.1.6). Catalysed by S-adenosylmethionine synthetase: metK (B737_2731).
- Nicotinamide => Nicotinate. Nicotinamide + H2O <=> Nicotinate + Ammonia (R01268, EC 3.5.1.19). Catalysed by nicotinamidase/pyrazinamidase: B737_7602.
- Nicotinate => Nicotinate D-ribonucleotide. Nicotinate D-ribonucleotide + Diphosphate + ADP + Orthophosphate <=> Nicotinate + 5-Phospho-alpha-D-ribose 1-diphosphate + ATP + H2O + H+ (R01724, EC 6.3.4.21). Catalysed by nicotinate phosphoribosyltransferase: pncB (B737_7601).
- Cob(I)alamin => Cobamide coenzyme. ATP + Cob(I)alamin <=> Triphosphate + Cobamide coenzyme (R01492, EC 2.5.1.17). Catalysed by cob(I)alamin adenosyltransferase: B737_7655; cob(I)alamin adenosyltransferase: cobO.
- 3-(4-Hydroxyphenyl)pyruvate => Homogentisate. 3-(4-Hydroxyphenyl)pyruvate + Oxygen <=> Homogentisate + CO2 (R02521, EC 1.13.11.27). Catalysed by 4-hydroxyphenylpyruvate dioxygenase: B737_7974.
- L-Cysteine => [Enzyme]-S-sulfanylcysteine. [Enzyme]-cysteine + L-Cysteine <=> [Enzyme]-S-sulfanylcysteine + L-Alanine (R07460, EC 2.8.1.7). Catalysed by cysteine desulfurase: iscS (B737_1649).
- Reduced FMN => Dimethylbenzimidazole. Reduced FMN + Oxygen <=> Dimethylbenzimidazole + D-Erythrose 4-phosphate + H2O (R09083, EC 1.13.11.79). Catalysed by 5,6-dimethylbenzimidazole synthase: B737_6951.
- Octanoic acid => [Lipoyl-carrier protein E2]-N6-octanoyl-L-lysine. ATP + Octanoic acid + Lipoyl-carrier protein E2 <=> [Lipoyl-carrier protein E2]-N6-octanoyl-L-lysine + AMP + Diphosphate (R12429, EC 6.3.1.20). Catalysed by lipoate---protein ligase: lplA (B737_2077).
- 7,8-Dihydrobiopterin => Tetrahydrobiopterin. Tetrahydrobiopterin + NADP+ <=> 7,8-Dihydrobiopterin + NADPH + H+ (R11765, EC 1.5.1.3). Catalysed by dihydrofolate reductase: folA.
- THF-polyglutamate <=> THF-polyglutamate. ATP + THF-polyglutamate(n) + L-Glutamate <=> ADP + Orthophosphate + THF-polyglutamate(n+1) (R04241, EC 6.3.2.17). Catalysed by dihydrofolate synthase / folylpolyglutamate synthase: B737_6619.

[Modules complete in this genome]
- Tetrahydrofolate biosynthesis, GTP => THF (M00126)
- Adenine ribonucleotide biosynthesis, IMP => ADP,ATP (M00049)
- Pyrimidine ribonucleotide biosynthesis, UMP => UDP/UTP,CDP/CTP (M00052)
- NAD biosynthesis, aspartate => quinolinate => NAD (M00115)
- Glutathione biosynthesis, glutamate => glutathione (M00118)
- Pantothenate biosynthesis, valine/L-aspartate => pantothenate (M00119)
- Coenzyme A biosynthesis, pantothenate => CoA (M00120)
- Heme biosynthesis, plants and bacteria, glutamate => heme (M00121)
- Cobalamin biosynthesis, cobyrinate a,c-diamide => cobalamin (M00122)
- Biotin biosynthesis, pimeloyl-ACP/CoA => biotin (M00123)
- Siroheme biosynthesis, glutamyl-tRNA => siroheme (M00846)
- Lipoic acid biosynthesis, plants and bacteria, octanoyl-ACP => dihydrolipoyl-E2/H (M00881)
- Heme biosynthesis, bacteria, glutamyl-tRNA => coproporphyrin III => heme (M00926)
- Pyridoxal phosphate biosynthesis, R5P + glyceraldehyde-3P + glutamine => pyridoxal-P (M00916)
